One subsystem of AGORA2 Veillonella sp ACP1, a genome-scale metabolic model of Veillonella sp ACP1, version 2.01: 5 reactions and 3 genes.

1. hydroxyethylthiazole kinase, EC 2.7.1.50
   4-Methyl-5-(2-hydroxyethyl)-thiazole + ATP -> 4-Methyl-5-(2-phosphoethyl)-thiazole + ADP + proton  (cytosol)
   Genes: HMPREF1151_RS09215

2. hydroxymethylpyrimidine kinase (ATP), EC 2.7.1.49
   4-Amino-5-hydroxymethyl-2-methylpyrimidine + ATP -> 4-Amino-2-methyl-5-phosphomethylpyrimidine + ADP + proton  (cytosol)
   Genes: HMPREF1151_RS09210

3. phosphomethylpyrimidine kinase, EC 2.7.4.7
   4-Amino-2-methyl-5-phosphomethylpyrimidine + ATP -> 2-Methyl-4-amino-5-hydroxymethylpyrimidine diphosphate + ADP  (cytosol)
   Genes: HMPREF1151_RS09210

4. thiamine kinase, EC 2.7.1.89
   ATP + Thiamin -> ADP + proton + Thiamin monophosphate  (cytosol)

5. thiamine-phosphate kinase, EC 2.7.4.16
   ATP + Thiamin monophosphate -> ADP + Thiamine diphosphate  (cytosol)
   Genes: HMPREF1151_RS03870

Genes: HMPREF1151_RS09215, HMPREF1151_RS09210, HMPREF1151_RS03870

Subsystem: Thiamine metabolism